Propanoate metabolism in Bacteroides stercoris
Subsystem of 46506.2062 (emmamglass/PATHGENN), a genome-scale metabolic model of Bacteroides stercoris. It holds 10 reactions and 10 genes.
The model file names no subsystems; reactions are grouped by the subsystem or pathway that their identifiers have in BiGG, VMH, KEGG or MetaCyc, so a group may be only a fragment of its pathway.
Gene identifiers with a prefix, such as mthm:FZP57_01285, appear to be sequence matches in KEGG and can belong to other species.

1. 2-oxobutanoate:ferredoxin 2-oxidoreductase (CoA-propanoylating), EC 1.2.7.1, 1.2.7.2
   2-Oxobutyrate + CoA + 2 Oxidizedferredoxin ⇌ Propionyl-CoA + CO2 + H+ + 2 Reducedferredoxin  (cytosol)
   Genes: mthm:FZP57_01285

2. Propionyladenylate:Coa Propionyltransferase, EC 6.2.1.1, 6.2.1.17
   CoA + Propionyladenylate ⇌ AMP + H+ + Propionyl-CoA  (cytosol)
   Genes: rch:RUM_09930 or bis:DXK01_002185

3. PTAALT-RXN, EC 2.3.1.-, 2.3.1.222, 2.3.1.8
   Phosphate + Propionyl-CoA ⇌ Propionyl phosphate + CoA  (cytosol)
   Genes: bhl:Bache_0354

4. ATP:propanoate phosphotransferase, EC 2.7.2.1, 2.7.2.15
   ATP + Propionate ⇌ ADP + Propionyl phosphate  (cytosol)
   Genes: bvu:BVU_0524

5. 2-Oxobutanoate formate lyase, EC 2.3.1.-, 2.3.1.54
   CoA + 2-Oxobutyrate ⇌ Formate + Propionyl-CoA  (cytosol)
   Genes: bun:Bun01g_32440

6. Propanoate:CoA ligase (ADP-forming), EC 6.2.1.13
   Propionate + ATP + CoA ⇌ ADP + Phosphate + Propionyl-CoA  (cytosol)
   Genes: ppac:PAP_05270

7. ATP:propanoate adenyltransferase, EC 6.2.1.1, 6.2.1.17
   Propionate + ATP → Propionyladenylate + PPi  (cytosol)
   Genes: rch:RUM_09930 or bis:DXK01_002185

8. Glycerone-Phosphate Phosphate-Lyase (Methylglyoxal-Forming), EC 4.2.3.3
   Glycerone-phosphate → Phosphate + 2-Oxopropanal  (cytosol)
   Genes: bun:Bun01g_00060

9. R02528, EC 1.1.1.-
   NADPH + H+ + 2-Oxopropanal ⇌ Acetol + NADP  (cytosol)
   Genes: bdo:EL88_17125

10. Propane-1,2-diol:NAD+ oxidoreductase, EC 1.1.1.77
   1,2-Propanediol + NAD ⇌ NADH + H+ + L-Lactaldehyde  (cytosol)
   Genes: bsa:Bacsa_2637